One subsystem of Model Exported from COBRA Toolbox (emilpaulitz/PCM), a genome-scale metabolic model of Arabidopsis thaliana: 4 reactions and 10 genes.

1. CBP synthase, EC 6.3.5.5
   H2O, water + 2 Adenosine 5-triphosphate + Glutamine + Bicarbonate → 2 Adenosine 5-diphosphate + Orthophosphate + Glutamate + 2 H+, proton + Carbamoyl phosphate  (chloroplast)
   Genes: lcl_NC_003070.9_prot_NP_564338.1_5413 and (lcl_NC_003074.8_prot_NP_001078218.1_5213 or lcl_NC_003074.8_prot_NP_566824.1_5214)

2. 2-(Nomega-L-arginino)succinate arginine-lyase (fumarate-forming), EC 4.3.2.1
   N-(L-Arginino)succinate ⇌ L-Arginine + 2 H+, proton + Fumarate  (chloroplast)
   Genes: AT5G10920 or lcl_NC_003076.8_prot_NP_196653.1_1836

3. Carbamoyl-phosphate:L-ornithine carbamoyltransferase, EC 2.1.3.3
   L-Ornithine + Carbamoyl phosphate ⇌ Orthophosphate + L-Citrulline  (chloroplast)
   Genes: OTC or lcl_NC_003070.9_prot_NP_177667.1_11562

4. L-Citrulline:L-aspartate ligase (AMP-forming), EC 6.3.4.5
   Adenosine 5-triphosphate + Aspartate + L-Citrulline → Diphosphate, Pyrophosphate + Adenosine 5-monophosphate + N-(L-Arginino)succinate  (chloroplast)
   Genes: AT4G24830 or lcl_NC_003075.7_prot_NP_001119047.1_4453 or lcl_NC_003075.7_prot_NP_194214.2_4454

Subsystem: MetaCyc:L-arginine biosynthesis I (via L-ornithine)